Novobiocin biosynthesis - Acinetobacter baumannii D1279779
KEGG pathway abad00401
Organism: Acinetobacter baumannii D1279779 (Prokaryotes > Bacteria > other Gammaproteobacteria > Acinetobacter)
Projected from a reference pathway through KEGG orthologs, so not all of it need apply to this organism.
Class: Metabolism > Biosynthesis of other secondary metabolites

## Reactions
L-Tyrosine <=> 3-(4-Hydroxyphenyl)pyruvate. L-Tyrosine + 2-Oxoglutarate <=> 3-(4-Hydroxyphenyl)pyruvate + L-Glutamate (R00734, EC 2.6.1.1, 2.6.1.57, 2.6.1.9). Catalysed by aspartate aminotransferase: aspC (ABD1_24960); histidinol-phosphate aminotransferase: hisC (ABD1_06360); aromatic-amino-acid transaminase: tyrB (ABD1_00740).
Prephenate => 3-(4-Hydroxyphenyl)pyruvate. Prephenate + NAD+ <=> 3-(4-Hydroxyphenyl)pyruvate + CO2 + NADH + H+ (R01728, EC 1.3.1.12). Catalysed by cyclohexadieny/prephenate dehydrogenase / 3-phosphoshikimate 1-carboxyvinyltransferase: aroA (ABD1_22740).
